UDP-alpha-D-glucose biosynthesis I in an organism or community that the file does not name
Subsystem of GCA_030296915.1 (dienerlab/2026_strain_course), a genome-scale metabolic model of an organism or community that the file does not name. It holds 5 reactions and 2 genes.

1. alpha-D-Glucose 1-phosphate 1,6-phosphomutase (rxn00704_c0), EC 5.4.2.2
   Glucose-1-phosphate ⇌ D-glucose-6-phosphate  (cytosol)
   Genes: AP028031_1_194

2. D-Ribose 1,5-phosphomutase (rxn00778_c0), EC 5.4.2.7
   Ribose 1-phosphate ⇌ ribose-5-phosphate  (cytosol)
   Genes: AP028031_1_194 or AP028031_1_922

3. alpha-D-Hexose 1-phosphate 1,6-phosphomutase (rxn02379_c0), EC 5.4.2.2
   alpha-D-Hexose 1-phosphate ⇌ alpha-D-Hexose 6-phosphate  (cytosol)
   Genes: AP028031_1_194

4. alpha-D-glucose 1,6-phosphomutase (rxn12204_c0), EC 5.4.2.2
   Glucose-1-phosphate ⇌ beta-D-Glucose 6-phosphate  (cytosol)
   Genes: AP028031_1_194

5. D-Ribose 1,5-phosphomutase (rxn15115_c0), EC 5.4.2.7
   Ribose 1-phosphate ⇌ alpha-D-Ribose 5-phosphate  (cytosol)
   Genes: AP028031_1_194 or AP028031_1_922